Genome-scale model of Yarrowia lipolytica W29 (yhong075-sketch/iyali26_gem): Transport, ER membrane to Golgi membrane
Organism: Yarrowia lipolytica
5 reactions.

reaction | equation | compartment | EC | gene rule | PMID
diglyceride transport, ER membrane-Golgi membrane | diglyceride [endosomal membrane] => diglyceride [Golgi membrane] | several | - | - | - Closed in the default model.
phosphatidate transport, ER membrane-Golgi membrane | phosphatidate [endosomal membrane] <=> phosphatidate [Golgi membrane] | several | - | - | -
1-phosphatidyl-1D-myo-inositol transport, ER membrane-Golgi membrane | 1-phosphatidyl-1D-myo-inositol [endosomal membrane] <=> 1-phosphatidyl-1D-myo-inositol [Golgi membrane] | several | - | - | -
phosphatidyl-L-serine transport, ER membrane-Golgi membrane | phosphatidyl-L-serine [endosomal membrane] <=> phosphatidyl-L-serine [Golgi membrane] | several | - | - | -
phosphatidylethanolamine transport, Golgi membrane-ER membrane | phosphatidylethanolamine [Golgi membrane] <=> phosphatidylethanolamine [endosomal membrane] | several | - | - | -